One subsystem of Path2Models BMID000000141683, a genome-scale metabolic model of Flavobacterium indicum (strain DSM 17447 / CIP 109464 / GPTSA100-9): 45 reactions and 17 genes.
The model assigns no subsystems; reactions are grouped by the KEGG pathway of their KEGG reaction, so a group may be only a fragment of its pathway. Arrows are two-way because the pipeline did not curate directions.

1. Hexadecanoyl-[acyl-carrier protein]:malonyl-CoA C-acyltransferase(decarboxylating, oxoacyl- and enoyl-reducing), EC 1.3.1.9, 2.3.1.86
   H(+) + NADH(2-) + trans-Hexadec-2-enoyl-[acp] ⇌ NAD(+) + palmitoyl-[acyl-carrier protein]  (intracellular)
   Genes: KQS_06545

2. R07762, EC 2.3.1.179, 2.3.1.199, 2.3.1.41
   CO(2) + 3-Oxostearoyl-[acp] + holo-[acyl-carrier protein] ⇌ carboxyacetyl-[acyl-carrier protein] + palmitoyl-[acyl-carrier protein]  (intracellular)
   Genes: KQS_13520 or KQS_01230

3. R08161, EC 1.14.19.2
   2 H2O + an oxidized electron acceptor + Hexadecenoyl-[acyl-carrier protein] ⇌ AH2 + dioxygen + palmitoyl-[acyl-carrier protein]  (intracellular)
   Genes: KQS_13090

4. Acyl-[acyl-carrier-protein],hydrogen-donor:oxygen oxidoreductase, EC 1.14.19.2
   Oleoyl-[acyl-carrier protein] + 2 H2O + an oxidized electron acceptor ⇌ Octadecanoyl-[acyl-carrier protein] + AH2 + dioxygen  (intracellular)
   Genes: KQS_13090

5. R07765, EC 1.3.1.93
   H(+) + NADH(2-) + (2E)-Octadecenoyl-[acp] ⇌ Octadecanoyl-[acyl-carrier protein] + NAD(+)  (intracellular)
   Genes: KQS_06545

6. Tetradecanoyl-[acyl-carrier protein]:malonyl-CoA C-acyltransferase(decarboxylating, oxoacyl- and enoyl-reducing), EC 1.3.1.9, 2.3.1.86
   H(+) + NADH(2-) + trans-Tetradec-2-enoyl-[acp] ⇌ myristoyl-[acyl-carrier protein] + NAD(+)  (intracellular)
   Genes: KQS_06545

7. Tetradecanoyl-[acyl-carrier protein]:malonyl-[acyl-carrier-protein] C-acyltransferase (decarboxylating), EC 2.3.1.179, 2.3.1.180, 2.3.1.41, 2.3.1.85, 2.3.1.86
   CO(2) + 3-oxopalmitoyl-[acyl-carrier protein] + holo-[acyl-carrier protein] ⇌ carboxyacetyl-[acyl-carrier protein] + myristoyl-[acyl-carrier protein]  (intracellular)
   Genes: KQS_13520 or KQS_01230

8. Acyl-[acyl-carrier-protein]:malonyl-[acyl-carrier-protein] C-acyltransferase (decarboxylating), EC 2.3.1.179, 2.3.1.180, 2.3.1.41, 2.3.1.85, 2.3.1.86
   acetyl-[acyl-carrier protein] + carboxyacetyl-[acyl-carrier protein] ⇌ acetoacetyl-[acyl-carrier protein] + CO(2) + holo-[acyl-carrier protein]  (intracellular)
   Genes: KQS_02615 or KQS_10400 or KQS_12870 or KQS_01230 or KQS_13520

9. acetyl-CoA:[acyl-carrier-protein] S-acetyltransferase, EC 2.3.1.179, 2.3.1.180, 2.3.1.38, 2.3.1.41, 2.3.1.85, 2.3.1.86
   CoA + acetyl-[acyl-carrier protein] ⇌ acetyl-CoA(4-) + holo-[acyl-carrier protein]  (intracellular)
   Genes: KQS_02615 or KQS_10400 or KQS_12870

10. dodecanoyl-[acyl-carrier-protein]:malonyl-[acyl-carrier-protein] C-acyltransferase (decarboxylating), EC 2.3.1.179, 2.3.1.180, 2.3.1.41, 2.3.1.85, 2.3.1.86
   CO(2) + 3-Oxotetradecanoyl-[acp] + holo-[acyl-carrier protein] ⇌ carboxyacetyl-[acyl-carrier protein] + a dodecanoyl-[acp]  (intracellular)
   Genes: KQS_13520 or KQS_01230

11. Dodecanoyl-[acyl-carrier protein]:malonyl-CoA C-acyltransferase(decarboxylating, oxoacyl- and enoyl-reducing), EC 1.3.1.9, 2.3.1.86
   H(+) + NADH(2-) + trans-Dodec-2-enoyl-[acp] ⇌ a dodecanoyl-[acp] + NAD(+)  (intracellular)
   Genes: KQS_06545

12. Dodecanoyl-[acyl-carrier protein]: malonyl-CoA C-acyltransferase(decarboxylating, oxoacyl- and enoyl-reducing and thioester-hydrolysing), EC 1.3.1.10, 2.3.1.85
   H(+) + trans-Dodec-2-enoyl-[acp] + NADPH ⇌ NADP(+) + a dodecanoyl-[acp]  (intracellular)
   Genes: KQS_06545

13. R07763, EC 1.1.1.100
   H(+) + 3-Oxostearoyl-[acp] + NADPH ⇌ 3-Hydroxyoctadecanoyl-[acp] + NADP(+)  (intracellular)
   Genes: KQS_01225 or KQS_07010

14. R07764, EC 4.2.1.134
   H2O + (2E)-Octadecenoyl-[acp] ⇌ 3-Hydroxyoctadecanoyl-[acp]  (intracellular)
   Genes: KQS_01240

15. (3R)-3-Hydroxypalmitoyl-[acyl-carrier-protein]:NADP+ oxidoreductase, EC 1.1.1.100, 2.3.1.85, 2.3.1.86
   H(+) + 3-oxopalmitoyl-[acyl-carrier protein] + NADPH ⇌ (3R)-3-Hydroxypalmitoyl-[acyl-carrier protein] + NADP(+)  (intracellular)
   Genes: KQS_01225 or KQS_07010

16. (3R)-3-Hydroxypalmitoyl-[acyl-carrier-protein] hydro-lyase, EC 2.3.1.85, 2.3.1.86, 4.2.1.59, 4.2.1.61
   H2O + trans-Hexadec-2-enoyl-[acp] ⇌ (3R)-3-Hydroxypalmitoyl-[acyl-carrier protein]  (intracellular)
   Genes: KQS_01240 or KQS_07050

17. (3R)-3-Hydroxytetradecanoyl-[acyl-carrier-protein]:NADP+ oxidoreductase, EC 1.1.1.100, 2.3.1.85, 2.3.1.86
   H(+) + 3-Oxotetradecanoyl-[acp] + NADPH ⇌ (3R)-3-Hydroxytetradecanoyl-[acyl-carrier protein] + NADP(+)  (intracellular)
   Genes: KQS_01225 or KQS_07010

18. (3R)-3-Hydroxypalmitoyl-[acyl-carrier-protein] hydro-lyase, EC 2.3.1.85, 2.3.1.86, 4.2.1.59, 4.2.1.61
   H2O + trans-Tetradec-2-enoyl-[acp] ⇌ (3R)-3-Hydroxytetradecanoyl-[acyl-carrier protein]  (intracellular)
   Genes: KQS_01240 or KQS_07050

19. (3R)-3-Hydroxydodecanoyl-[acyl-carrier-protein]:NADP+ oxidoreductase, EC 1.1.1.100, 2.3.1.85, 2.3.1.86
   H(+) + 3-Oxododecanoyl-[acp] + NADPH ⇌ (R)-3-Hydroxydodecanoyl-[acp] + NADP(+)  (intracellular)
   Genes: KQS_01225 or KQS_07010

20. (3R)-3-Hydroxybutanoyl-[acyl-carrier-protein] hydro-lyase, EC 2.3.1.85, 2.3.1.86, 4.2.1.58, 4.2.1.59, 4.2.1.60, 4.2.1.61
   H2O + trans-Dodec-2-enoyl-[acp] ⇌ (R)-3-Hydroxydodecanoyl-[acp]  (intracellular)
   Genes: KQS_01240 or KQS_07050

21. (3R)-3-Hydroxydecanoyl-[acyl-carrier-protein]:NADP+ oxidoreductase, EC 1.1.1.100, 2.3.1.85, 2.3.1.86
   H(+) + 3-Oxodecanoyl-[acp] + NADPH ⇌ (3R)-3-Hydroxydecanoyl-[acyl-carrier protein] + NADP(+)  (intracellular)
   Genes: KQS_01225 or KQS_07010

22. (3R)-3-Hydroxybutanoyl-[acyl-carrier-protein] hydro-lyase, EC 2.3.1.85, 2.3.1.86, 4.2.1.58, 4.2.1.59, 4.2.1.60, 4.2.1.61
   H2O + trans-Dec-2-enoyl-[acp] ⇌ (3R)-3-Hydroxydecanoyl-[acyl-carrier protein]  (intracellular)
   Genes: KQS_01240 or KQS_07050

23. (3R)-3-Hydroxyoctanoyl-[acyl-carrier-protein]:NADP+ oxidoreductase, EC 1.1.1.100, 2.3.1.85, 2.3.1.86
   H(+) + 3-Oxooctanoyl-[acp] + NADPH ⇌ (3R)-3-Hydroxyoctanoyl-[acyl-carrier protein] + NADP(+)  (intracellular)
   Genes: KQS_01225 or KQS_07010

24. (3R)-3-Hydroxybutanoyl-[acyl-carrier-protein] hydro-lyase, EC 2.3.1.85, 2.3.1.86, 4.2.1.58, 4.2.1.59, 4.2.1.61
   H2O + trans-Oct-2-enoyl-[acp] ⇌ (3R)-3-Hydroxyoctanoyl-[acyl-carrier protein]  (intracellular)
   Genes: KQS_01240 or KQS_07050

25. (3R)-3-Hydroxyhexanoyl-[acyl-carrier-protein]:NADP+ oxidoreductase, EC 1.1.1.100, 2.3.1.85, 2.3.1.86
   H(+) + 3-Oxohexanoyl-[acp] + NADPH ⇌ (R)-3-Hydroxyhexanoyl-[acp] + NADP(+)  (intracellular)
   Genes: KQS_01225 or KQS_07010

26. (3R)-3-Hydroxybutanoyl-[acyl-carrier-protein] hydro-lyase, EC 2.3.1.85, 2.3.1.86, 4.2.1.58, 4.2.1.59
   H2O + trans-Hex-2-enoyl-[acp] ⇌ (R)-3-Hydroxyhexanoyl-[acp]  (intracellular)
   Genes: KQS_01240 or KQS_07050

27. (3R)-3-Hydroxybutanoyl-[acyl-carrier protein]:NADP+ oxidoreductase, EC 1.1.1.100, 2.3.1.85, 2.3.1.86
   H(+) + acetoacetyl-[acyl-carrier protein] + NADPH ⇌ NADP(+) + (3R)-3-Hydroxybutanoyl-[acyl-carrier protein]  (intracellular)
   Genes: KQS_01225 or KQS_07010

28. (3R)-3-Hydroxybutanoyl-[acyl-carrier-protein] hydro-lyase, EC 4.2.1.58, 4.2.1.59
   H2O + But-2-enoyl-[acyl-carrier protein] ⇌ (3R)-3-Hydroxybutanoyl-[acyl-carrier protein]  (intracellular)
   Genes: KQS_01240 or KQS_07050

29. Hexadecanoyl-[acyl-carrier protein:malonyl-CoA C-acyltransferase(decarboxylating, oxoacyl- and enoyl-reducing and thioester-hydrolysing), EC 1.3.1.10, 2.3.1.85
   H(+) + trans-Hexadec-2-enoyl-[acp] + NADPH ⇌ NADP(+) + palmitoyl-[acyl-carrier protein]  (intracellular)
   Genes: KQS_06545

30. Tetradecanoyl-[acyl-carrier protein]:malonyl-CoA C-acyltransferase(decarboxylating, oxoacyl- and enoyl-reducing and thioester-hydrolysing), EC 1.3.1.10, 2.3.1.85
   H(+) + trans-Tetradec-2-enoyl-[acp] + NADPH ⇌ NADP(+) + myristoyl-[acyl-carrier protein]  (intracellular)
   Genes: KQS_06545

31. Decanoyl-[acyl-carrier protein]:malonyl-CoA C-acyltransferase(decarboxylating, oxoacyl- and enoyl-reducing and thioester-hydrolysing), EC 1.3.1.10, 2.3.1.85
   H(+) + trans-Dec-2-enoyl-[acp] + NADPH ⇌ decanoyl-[acyl-carrier protein] + NADP(+)  (intracellular)
   Genes: KQS_06545

32. Decanoyl-[acyl-carrier protein]:malonyl-CoA C-acyltransferase(decarboxylating, oxoacyl- and enoyl-reducing), EC 1.3.1.9, 2.3.1.86
   H(+) + NADH(2-) + trans-Dec-2-enoyl-[acp] ⇌ decanoyl-[acyl-carrier protein] + NAD(+)  (intracellular)
   Genes: KQS_06545

33. Decanoyl-[acyl-carrier protein]:malonyl-[acyl-carrier-protein] C-acyltransferase (decarboxylating), EC 2.3.1.179, 2.3.1.180, 2.3.1.41, 2.3.1.85, 2.3.1.86
   CO(2) + 3-Oxododecanoyl-[acp] + holo-[acyl-carrier protein] ⇌ decanoyl-[acyl-carrier protein] + carboxyacetyl-[acyl-carrier protein]  (intracellular)
   Genes: KQS_13520 or KQS_01230

34. Octanoyl-[acyl-carrier protein]:malonyl-[acyl-carrier-protein] C-acyltransferase (decarboxylating), EC 2.3.1.179, 2.3.1.180, 2.3.1.41, 2.3.1.85, 2.3.1.86
   CO(2) + 3-Oxodecanoyl-[acp] + holo-[acyl-carrier protein] ⇌ carboxyacetyl-[acyl-carrier protein] + octanoyl-[acyl-carrier protein]  (intracellular)
   Genes: KQS_13520 or KQS_01230

35. hexanoyl-[acyl-carrier protein]:malonyl-[acyl-carrier-protein] C-acyltransferase (decarboxylating), EC 2.3.1.179, 2.3.1.180, 2.3.1.41, 2.3.1.85, 2.3.1.86
   CO(2) + 3-Oxooctanoyl-[acp] + holo-[acyl-carrier protein] ⇌ carboxyacetyl-[acyl-carrier protein] + Hexanoyl-[acp]  (intracellular)
   Genes: KQS_13520 or KQS_01230

36. Hexanoyl-[acyl-carrier protein]:malonyl-CoA C-acyltransferase(decarboxylating, oxoacyl- and enoyl-reducing), EC 1.3.1.9, 2.3.1.86
   H(+) + NADH(2-) + trans-Hex-2-enoyl-[acp] ⇌ Hexanoyl-[acp] + NAD(+)  (intracellular)
   Genes: KQS_06545

37. Hexanoyl-[acyl-carrier protein]:oxoacyl- and enoyl-reducing and thioester-hydrolysing), EC 1.3.1.10, 2.3.1.85
   H(+) + trans-Hex-2-enoyl-[acp] + NADPH ⇌ Hexanoyl-[acp] + NADP(+)  (intracellular)
   Genes: KQS_06545

38. Octanoyl-[acyl-carrier protein]:malonyl-CoA C-acyltransferase(decarboxylating, oxoacyl- and enoyl-reducing and thioester-hydrolysing), EC 1.3.1.10, 2.3.1.85
   H(+) + trans-Oct-2-enoyl-[acp] + NADPH ⇌ NADP(+) + octanoyl-[acyl-carrier protein]  (intracellular)
   Genes: KQS_06545

39. Butyryl-[acyl-carrier protein]:malonyl-CoA C-acyltransferase(decarboxylating, oxoacyl- and enoyl-reducing and thioester-hydrolysing), EC 1.3.1.10
   H(+) + But-2-enoyl-[acyl-carrier protein] + NADPH ⇌ Butyryl-[acp] + NADP(+)  (intracellular)
   Genes: KQS_06545

40. Butyryl-[acyl-carrier protein]:malonyl-CoA C-acyltransferase(decarboxylating, oxoacyl- and enoyl-reducing), EC 1.3.1.9, 2.3.1.86
   H(+) + NADH(2-) + But-2-enoyl-[acyl-carrier protein] ⇌ Butyryl-[acp] + NAD(+)  (intracellular)
   Genes: KQS_06545

41. butyryl-[acyl-carrier protein]:malonyl-[acyl-carrier-protein] C-acyltransferase (decarboxylating), EC 2.3.1.179, 2.3.1.180, 2.3.1.41, 2.3.1.85, 2.3.1.86
   CO(2) + 3-Oxohexanoyl-[acp] + holo-[acyl-carrier protein] ⇌ carboxyacetyl-[acyl-carrier protein] + Butyryl-[acp]  (intracellular)
   Genes: KQS_13520 or KQS_01230

42. Malonyl-CoA:[acyl-carrier-protein] S-malonyltransferase, EC 2.3.1.0, 2.3.1.39, 2.3.1.85, 2.3.1.86
   CoA + carboxyacetyl-[acyl-carrier protein] ⇌ malonyl-CoA(5-) + holo-[acyl-carrier protein]  (intracellular)
   Genes: KQS_11965

43. Acetyl-CoA:carbon-dioxide ligase (ADP-forming), EC 6.4.1.2
   H(+) + malonyl-CoA(5-) + ADP + phosphate ⇌ acetyl-CoA(4-) + ATP + bicarbonate  (intracellular)
   Genes: KQS_02400 or KQS_04415 or KQS_12875 or KQS_12880

44. Octanoyl-[acyl-carrier protein]:malonyl-CoA C-acyltransferase(decarboxylating, oxoacyl- and enoyl-reducing), EC 1.3.1.9, 2.3.1.86
   H(+) + NADH(2-) + trans-Oct-2-enoyl-[acp] ⇌ NAD(+) + octanoyl-[acyl-carrier protein]  (intracellular)
   Genes: KQS_06545

45. Palmitate:CoA ligase (AMP-forming), EC 6.2.1.12, 6.2.1.3
   diphosphate(3-) + AMP + palmitoyl-CoA ⇌ palmitate + CoA + ATP  (intracellular)
   Genes: KQS_04030

Subsystem: Fatty acid biosynthesis